# Cardiolipin Biosynthesis CL(i-12:0/i-17:0/i-18:0/a-15:0) (SMP0052895, PW053803)

Organism: Homo sapiens
Category: Disease

## Steps
1. NADH + Dihydroxyacetone phosphate + Hydrogen Ion => NAD + Glycerol 3-phosphate; enzyme: Glycerol-3-phosphate dehydrogenase [NAD(+)], cytoplasmic (GPD1)
2. Isododecanoyl-CoA + Glycerol 3-phosphate => Coenzyme A + LPA(i-12:0/0:0); enzyme: Glycerol-3-phosphate acyltransferase 1, mitochondrial (GPAM)
3. LPA(i-12:0/0:0) + Isoheptadecanoyl-CoA => Coenzyme A + PA(i-12:0/i-17:0); enzyme: 1-acyl-sn-glycerol-3-phosphate acyltransferase epsilon (AGPAT5)
4. Cytidine triphosphate + PA(i-12:0/i-17:0) => CDP-DG(i-12:0/i-17:0) + Pyrophosphate; enzyme: Phosphatidate cytidylyltransferase 2 (CDS2); EC 2.7.7.41
5. CDP-DG(i-12:0/i-17:0) + Glycerol 3-phosphate => Cytidine monophosphate + PGP(i-12:0/i-17:0); enzyme: CDP-diacylglycerol--glycerol-3-phosphate 3-phosphatidyltransferase, mitochondrial (PGS1); EC 2.7.8.5
6. PGP(i-12:0/i-17:0) + Water => PG(i-12:0/i-17:0) + Phosphate; enzyme: Phosphatidylglycerophosphatase and protein-tyrosine phosphatase 1 (PTPMT1)
7. CDP-DG(i-18:0/a-15:0) + PG(i-12:0/i-17:0) => Cytidine monophosphate + CL(i-12:0/i-17:0/i-18:0/a-15:0); enzyme: Cardiolipin synthase (CRLS1)

## Linked pathways
Glycolysis via Dihydroxyacetone phosphate

## Proteins
Phosphatidate cytidylyltransferase 2 (CDS2, O95674); Cardiolipin synthase (CRLS1, Q9UJA2); CDP-diacylglycerol--glycerol-3-phosphate 3-phosphatidyltransferase, mitochondrial (PGS1, Q32NB8); Glycerol-3-phosphate acyltransferase 1, mitochondrial (GPAM, Q9HCL2); Glycerol-3-phosphate dehydrogenase [NAD(+)], cytoplasmic (GPD1, P21695); Phosphatidylglycerophosphatase and protein-tyrosine phosphatase 1 (PTPMT1, Q8WUK0); 1-acyl-sn-glycerol-3-phosphate acyltransferase epsilon (AGPAT5, Q9NUQ2)

## Metabolites
CDP-DG(i-12:0/i-17:0); CDP-DG(i-18:0/a-15:0); CL(i-12:0/i-17:0/i-18:0/a-15:0); Coenzyme A; Cytidine monophosphate; Cytidine triphosphate; Dihydroxyacetone phosphate; Glycerol 3-phosphate; Hydrogen Ion; Isododecanoyl-CoA; Isoheptadecanoyl-CoA; LPA(i-12:0/0:0); NAD; NADH; PA(i-12:0/i-17:0); PG(i-12:0/i-17:0); PGP(i-12:0/i-17:0); Phosphate; Pyrophosphate; Water

## Description
Cardiolipin (CL) is an important component of the inner mitochondrial membrane where it constitutes about 20% of the total lipid composition. It is essential for the optimal function of numerous enzymes that are involved in mitochondrial energy metabolism. (Wikipedia) Cardiolipin biosynthesis occurs mainly in the mitochondria, but there also exists an alternative synthesis route for CDP-diacylglycerol that takes place in the endoplasmic reticulum. This second route may supplement this pathway. All membrane-localized enzymes are coloured dark green in the image. First, dihydroxyacetone phosphate (or glycerone phosphate) from glycolysis is used by the cytosolic enzyme glycerol-3-phosphate dehydrogenase [NAD(+)] to synthesize sn-glycerol 3-phosphate. Second, the mitochondrial outer membrane enzyme glycerol-3-phosphate acyltransferase esterifies an acyl-group to the sn-1 position of sn-glycerol 3-phosphate to form 1-acyl-sn-glycerol 3-phosphate (lysophosphatidic acid or LPA). Third, the enzyme 1-acyl-sn-glycerol-3-phosphate acyltransferase converts LPA into phosphatidic acid (PA or 1,2-diacyl-sn-glycerol 3-phosphate) by esterifying an acyl-group to the sn-2 position of the glycerol backbone. PA is then transferred to the inner mitochondrial membrane to continue cardiolipin synthesis. Fourth, magnesium-dependent phosphatidate cytidylyltransferase catalyzes the conversion of PA into CDP-diacylglycerol. Fifth, CDP-diacylglycerol--glycerol-3-phosphate 3-phosphatidyltransferase synthesizes phosphatidylglycerophosphate (PGP). Sixth, phosphatidylglycerophosphatase and protein-tyrosine phosphatase dephosphorylates PGP to form phosphatidylglycerol (PG). Last, cardiolipin synthase catalyzes the synthesis of cardiolipin by transferring a phosphatidyl group from a second CDP-diacylglycerol to PG. It requires a divalent metal cation cofactor. Newly synthesized cardiolipins undergo remodeling, a process carried out by the enzyme tafazzin. A mutated tafazzin gene disrupts this post-synthetic remodeling and causes Barth syndrome (BTHS), an X-linked human disease (PMID: 16973164). BTHS patients seem to lack acyl specificity and consequently, many potential cardiolipin species can exist (PMID: 16226238).

## References
PMID 16678169, PMID 21173190, PMID 22409430, PMID 18238778, PMID 16460752, PMID 24549054, PMID 7772607, PMID 14702039, PMID 17974005